# Cardiolipin Biosynthesis CL(18:2(9Z,12Z)/22:5(4Z,7Z,10Z,13Z,16Z)/22:6(4Z,7Z,10Z,13Z,16Z,19Z)/18:4(6Z,9Z,12Z,15Z)) (SMP0296754)

Organism: Mus musculus
Category: Metabolite Pathway / Metabolic

## Summary
Cardiolipin (CL) is an important component of the inner mitochondrial membrane where it constitutes about 20% of the total lipid composition. It is essential for the optimal function of numerous enzymes that are involved in mitochondrial energy metabolism (Wikipedia). Cardiolipin biosynthesis occurs mainly in the mitochondria, but there also exists an alternative synthesis route for CDP-diacylglycerol that takes place in the endoplasmic reticulum. This second route may supplement this pathway. All membrane-localized enzymes are coloured dark green in the image. First, dihydroxyacetone phosphate (or glycerone phosphate) from glycolysis is used by the cytosolic enzyme glycerol-3-phosphate dehydrogenase [NAD(+)] to synthesize sn-glycerol 3-phosphate. Second, the mitochondrial outer membrane enzyme glycerol-3-phosphate acyltransferase esterifies an acyl-group to the sn-1 position of sn-glycerol 3-phosphate to form 1-acyl-sn-glycerol 3-phosphate (lysophosphatidic acid or LPA). Third, the enzyme 1-acyl-sn-glycerol-3-phosphate acyltransferase converts LPA into phosphatidic acid (PA or 1,2-diacyl-sn-glycerol 3-phosphate) by esterifying an acyl-group to the sn-2 position of the glycerol backbone. PA is then transferred to the inner mitochondrial membrane to continue cardiolipin synthesis. Fourth, magnesium-dependent phosphatidate cytidylyltransferase catalyzes the conversion of PA into CDP-diacylglycerol. Fifth, CDP-diacylglycerol--glycerol-3-phosphate 3-phosphatidyltransferase synthesizes phosphatidylglycerophosphate (PGP). Sixth, phosphatidylglycerophosphatase and protein-tyrosine phosphatase dephosphorylates PGP to form phosphatidylglycerol (PG). Last, cardiolipin synthase catalyzes the synthesis of cardiolipin by transferring a phosphatidyl group from a second CDP-diacylglycerol to PG. It requires a divalent metal cation cofactor.

## Proteins
Glycerol-3-phosphate dehydrogenase [NAD(+)], cytoplasmic (Gpd1, P13707); Glycerol-3-phosphate dehydrogenase [NAD(+)], cytoplasmic (Gpd1, Q5DTS5); 1-Acyl-sn-glycerol-3-phosphate acyltransferase epsilon (Agpat5, Q9D1E8); 1-acyl-sn-glycerol-3-phosphate acyltransferase epsilon (Agpat5, Q8CGN6); Phosphatidate cytidylyltransferase 2 (Cds2, Q99L43); Phosphatidate cytidylyltransferase 2 (Cds2, Q6NSU1); CDP-diacylglycerol--glycerol-3-phosphate 3-phosphatidyltransferase, mitochondrial (Pgs1, Q8BHF7); CDP-diacylglycerol--glycerol-3-phosphate 3-phosphatidyltransferase, mitochondrial (Pgs1, Q8R4R7); Phosphatidylglycerophosphatase and protein-tyrosine phosphatase 1 (Ptpmt1, Q66GT5); Phosphatidylglycerophosphatase and protein-tyrosine phosphatase 1 (Ptpmt1, Q9D622); Glycerol-3-phosphate acyltransferase; Cardiolipin synthase

## Genes in the diagram
Gpam, Crls1

## Metabolites
CDP-DG(18:2(9Z,12Z)/22:5(4Z,7Z,10Z,13Z,16Z)); Coenzyme A; Cytidine monophosphate; Cytidine triphosphate; Dihydroxyacetone phosphate; Glycerol 3-phosphate; Hydrogen Ion; Linoleoyl-CoA; LysoPA(18:2(9Z,12Z)/0:0); NAD; NADH; Osbondoyl-CoA; PA(18:2(9Z,12Z)/22:5(4Z,7Z,10Z,13Z,16Z)); PG(16:0/16:0); PGP(18:2(9Z,12Z)/22:5(4Z,7Z,10Z,13Z,16Z)); Phosphate; Pyrophosphate; Water

## Reactions among these elements
1. Dihydroxyacetone phosphate + NADH => Glycerol 3-phosphate + NAD; enzyme: Glycerol-3-phosphate dehydrogenase [NAD(+)], cytoplasmic (Gpd1)
2. Linoleoyl-CoA + Glycerol 3-phosphate => Coenzyme A + LysoPA(18:2(9Z,12Z)/0:0); enzyme: Glycerol-3-phosphate acyltransferase (Gpam), glycerol-3-phosphate acyltransferase
3. LysoPA(18:2(9Z,12Z)/0:0) + Osbondoyl-CoA => PA(18:2(9Z,12Z)/22:5(4Z,7Z,10Z,13Z,16Z)) + Coenzyme A; enzyme: 1-Acyl-sn-glycerol-3-phosphate acyltransferase epsilon (Agpat5)
4. Cytidine triphosphate + PA(18:2(9Z,12Z)/22:5(4Z,7Z,10Z,13Z,16Z)) => Pyrophosphate + CDP-DG(18:2(9Z,12Z)/22:5(4Z,7Z,10Z,13Z,16Z)); enzyme: Phosphatidate cytidylyltransferase 2 (Cds2)
5. CDP-DG(18:2(9Z,12Z)/22:5(4Z,7Z,10Z,13Z,16Z)) + Glycerol 3-phosphate => PGP(18:2(9Z,12Z)/22:5(4Z,7Z,10Z,13Z,16Z)) + Cytidine monophosphate; enzyme: CDP-diacylglycerol--glycerol-3-phosphate 3-phosphatidyltransferase, mitochondrial (Pgs1)

## References
PMID 3027100, PMID 3755721, PMID 3015943, PMID 1721057, PMID 16682971, PMID 16141072